# Glutathione metabolism - Salmonella enterica subsp. enterica serovar Typhimurium ST4/74
KEGG pathway seb00480
Organism: Salmonella enterica subsp. enterica serovar Typhimurium ST4/74 (Prokaryotes > Bacteria > Enterobacteria > Salmonella)
Derived from the reference map by orthology, which does not show that the pathway is active here.
Class: Metabolism > Metabolism of other amino acids

## Glutathione biosynthesis, glutamate => glutathione (module M00118, complete in this genome)
1. L-Glutamate => gamma-L-Glutamyl-L-cysteine. ATP + L-Glutamate + L-Cysteine <=> ADP + Orthophosphate + gamma-L-Glutamyl-L-cysteine (R00894, EC 6.3.2.2). Catalysed by glutamate---cysteine ligase: gshA (STM474_2956); glutamate---cysteine ligase / carboxylate-amine ligase: STM474_0603.
2. gamma-L-Glutamyl-L-cysteine => Glutathione. ATP + gamma-L-Glutamyl-L-cysteine + Glycine <=> ADP + Orthophosphate + Glutathione (R00497, EC 6.3.2.3). Catalysed by glutathione synthase: gshB (STM474_3243).

## Further reactions
- 5-Oxoproline => L-Glutamate. ATP + 5-Oxoproline + 2 H2O <=> ADP + Orthophosphate + L-Glutamate (R00251, EC 3.5.2.9). Catalysed by 5-oxoprolinase (ATP-hydrolysing) subunit A: ybgl (STM474_0736); 5-oxoprolinase (ATP-hydrolysing) subunit B: ybgJ (STM474_0734); 5-oxoprolinase (ATP-hydrolysing) subunit C: ybgK (STM474_0735).
- NADPH + Glutathione disulfide => NADP+ + Glutathione. 2 Glutathione + NADP+ <=> Glutathione disulfide + NADPH + H+ (R00115, EC 1.8.1.7). Catalysed by glutathione reductase (NADPH): gor (STM474_3765).
- Glutathione => Glutathione disulfide. Hydrogen peroxide + 2 Glutathione <=> Glutathione disulfide + 2 H2O (R00274, EC 1.11.1.9). Catalysed by glutathione peroxidase: btuE (STM474_1345).
- Glutathione => Cys-Gly + L-Glutamate. Glutathione + H2O <=> Cys-Gly + L-Glutamate (R00494, EC 3.4.19.13). Catalysed by gamma-glutamyltranspeptidase / glutathione hydrolase: ggt (STM474_3718).
- Cys-Gly => Glycine + L-Cysteine. Cys-Gly + H2O <=> L-Cysteine + Glycine (R00899, EC 3.4.11.1, 3.4.11.2, 3.4.11.23, 3.4.13.-). Catalysed by leucyl aminopeptidase: pepA (STM474_4675); aminopeptidase N: pepN (STM474_1049); dipeptidase D: pepD (STM474_0331); PepB aminopeptidase: pepB (STM474_2640).
- Glutathione + L-Amino acid => (5-L-Glutamyl)-L-amino acid + Cys-Gly. Glutathione + L-Amino acid <=> Cys-Gly + (5-L-Glutamyl)-L-amino acid (R01262, EC 2.3.2.2). Catalysed by gamma-glutamyltranspeptidase / glutathione hydrolase: ggt.
- Spermidine + Glutathione => Glutathionylspermidine. ATP + Glutathione + Spermidine <=> ADP + Orthophosphate + Glutathionylspermidine (R01917, EC 6.3.1.8). Catalysed by glutathionylspermidine amidase/synthetase: gsp (STM474_3289).
- Glutathionylspermidine => Spermidine + Glutathione. Glutathionylspermidine + H2O <=> Glutathione + Spermidine (R01918, EC 3.5.1.78). Catalysed by glutathionylspermidine amidase/synthetase: gsp.
- RX + Glutathione => R-S-Glutathione. RX + Glutathione <=> Halide + R-S-Glutathione (R03522, EC 2.5.1.18). Catalysed by glutathione S-transferase: yliJ (STM474_0888), gst (STM474_1458), yfcF (STM474_2445), STM474_4462.
- R-S-Glutathione => R-S-Cysteinylglycine + L-Glutamate. R-S-Glutathione + H2O <=> R-S-Cysteinylglycine + L-Glutamate (R03916, EC 2.3.2.2). Catalysed by gamma-glutamyltranspeptidase / glutathione hydrolase: ggt.
- R-S-Cysteinylglycine => S-Substituted L-cysteine + Glycine. R-S-Cysteinylglycine + H2O <=> S-Substituted L-cysteine + Glycine (R04951, EC 3.4.11.1, 3.4.11.2, 3.4.11.23, 3.4.13.-). Catalysed by leucyl aminopeptidase: pepA; aminopeptidase N: pepN; dipeptidase D: pepD; PepB aminopeptidase: pepB.
- NADP+ => NADPH. Isocitrate + NADP+ <=> 2-Oxoglutarate + CO2 + NADPH + H+ (R00267, EC 1.1.1.42). Catalysed by isocitrate dehydrogenase: icdA (STM474_1236).
- NADP+ => NADPH. 6-Phospho-D-gluconate + NADP+ <=> D-Ribulose 5-phosphate + CO2 + NADPH + H+ (R01528, EC 1.1.1.44). Catalysed by 6-phosphogluconate dehydrogenase: gnd (STM474_2166).
- NADP+ => NADPH. beta-D-Glucose 6-phosphate + NADP+ <=> D-Glucono-1,5-lactone 6-phosphate + NADPH + H+ (R02736, EC 1.1.1.363, 1.1.1.49). Catalysed by glucose-6-phosphate 1-dehydrogenase: zwf (STM474_1918).
- L-Ornithine => Putrescine. L-Ornithine <=> Putrescine + CO2 (R00670, EC 4.1.1.17). Catalysed by ornithine decarboxylase: speF (STM474_0722), speC (STM474_3262).
- Putrescine => Spermidine. S-Adenosylmethioninamine + Putrescine <=> 5'-Methylthioadenosine + Spermidine (R01920, EC 2.5.1.16). Catalysed by spermidine synthase: speE (STM474_0175).
- Cadaverine => Aminopropylcadaverine. S-Adenosylmethioninamine + Cadaverine <=> 5'-Methylthioadenosine + Aminopropylcadaverine (R08359, EC 2.5.1.16). Catalysed by spermidine synthase: speE.

## Compounds on the reference map, across all species
NADPH; NADP+; Acetyl-CoA; L-Glutamate; Glycine; Glutathione; Ascorbate; L-Ornithine; L-Cysteine; Glutathione disulfide; Putrescine; L-Amino acid; Spermidine; gamma-L-Glutamyl-L-cysteine; Spermine; RX; Cys-Gly; Cadaverine; 5-Oxoproline; Trypanothione; R-S-Glutathione; Trypanothione disulfide; Bis-gamma-glutamylcystine; (5-L-Glutamyl)-L-amino acid; Dehydroascorbate; S-Substituted L-cysteine; S-Substituted N-acetyl-L-cysteine; R-S-Cysteinylglycine; Glutathionylspermidine; Glutathionylspermine; Bis(glutathionyl)spermine; Bis(glutathionyl)spermine disulfide; Aminopropylcadaverine; Glutathionylaminopropylcadaverine; Homotrypanothione; Homotrypanothione disulfide; Tryparedoxin; Tryparedoxin disulfide

## Modules complete in this genome
- Glutathione biosynthesis, glutamate => glutathione (M00118)

## Related pathways
- Arginine biosynthesis; Alanine, aspartate and glutamate metabolism; Cysteine and methionine metabolism; Taurine and hypotaurine metabolism; Cyanoamino acid metabolism
